# Degradation of aromatic compounds - Methylobacterium mesophilicum
KEGG pathway mmes01220
Organism: Methylobacterium mesophilicum (Prokaryotes > Bacteria > Alphaproteobacteria > Methylobacterium)
The steps and any description are KEGG's general ones. This genome's genes are matched to them by orthology.
Only part of this genome's gene assignments is listed here.
Class: Pathway map

Reactions:
- trans-Cinnamate => cis-3-(3-Carboxyethenyl)-3,5-cyclohexadiene-1,2-diol. trans-Cinnamate + Oxygen + NADH + H+ <=> cis-3-(3-Carboxyethenyl)-3,5-cyclohexadiene-1,2-diol + NAD+ (R06783, EC 1.14.12.19). Catalysed by 3-phenylpropionate/trans-cinnamate dioxygenase ferredoxin reductase component: MMSR116_30460, MMSR116_31215; 3-phenylpropionate/trans-cinnamate dioxygenase ferredoxin component: MMSR116_15665.
- 2-Carboxy-2,5-dihydro-5-oxofuran-2-acetate => 2-Oxo-2,3-dihydrofuran-5-acetate. 2-Carboxy-2,5-dihydro-5-oxofuran-2-acetate <=> 2-Oxo-2,3-dihydrofuran-5-acetate + CO2 (R03470, EC 4.1.1.44). Catalysed by 4-carboxymuconolactone decarboxylase: MMSR116_05600, MMSR116_11625, MMSR116_24505, MMSR116_27935.
- epsilon-Caprolactone => 6-Hydroxyhexanoic acid. epsilon-Caprolactone + H2O <=> 6-Hydroxyhexanoic acid (R03751, EC 3.1.1.17). Catalysed by gluconolactonase: MMSR116_06450, MMSR116_06470, MMSR116_11665, MMSR116_12600, MMSR116_23590, MMSR116_27920.
- Phenylpropanoate => cis-3-(Carboxy-ethyl)-3,5-cyclo-hexadiene-1,2-diol. Phenylpropanoate + Oxygen + NADH + H+ <=> cis-3-(Carboxy-ethyl)-3,5-cyclo-hexadiene-1,2-diol + NAD+ (R06782, EC 1.14.12.19). Catalysed by 3-phenylpropionate/trans-cinnamate dioxygenase ferredoxin reductase component: MMSR116_30460, MMSR116_31215; 3-phenylpropionate/trans-cinnamate dioxygenase ferredoxin component: MMSR116_15665.
